Gut microbiome atlas model msp_0083: Glutathione metabolism
Organism: Parabacteroides johnsonii (metagenomic species pangenome msp_0083)
7 reactions.
The model file names no subsystems; reactions are grouped by the subsystem or pathway that their identifiers have in BiGG, VMH, KEGG or MetaCyc, so a group may be only a fragment of its pathway.

reaction | equation | compartment | EC | gene rule | PMID
rxn00086: glutathione:NADP+ oxidoreductase | NADPH + H+ + Oxidized glutathione => NADP + 2 GSH | cytosol | 1.6.4.2, 1.8.1.7 | - | -
rxn00350: glutathione hydralase (periplasmic) | H2O + GSH <=> L-Glutamate + Cys-Gly | cytosol | 2.3.2.2, 3.4.11.4 | - | -
rxn00650: membrane alanyl aminopeptidase | H2O + Cys-Gly <=> Glycine + L-Cysteine | cytosol | 3.4.11.2, 3.4.11.1, 3.4.11.23, 3.4.13.3 | - | -
rxn00198: Isocitrate:NADP+ oxidoreductase (decarboxylating) | NADP + Isocitrate => NADPH + CO2 + 2-Oxoglutarate | cytosol | 1.1.1.42 | - | -
rxn12049: S-adenosylmethioninamine:cadaverine 3-aminopropyltransferase | S-Adenosylmethioninamine + Cadaverine => H+ + 5-Methylthioadenosine + Aminopropylcadaverine | cytosol | 2.5.1.16 | - | -
rxn12053: 2'-deoxyribonucleoside-diphosphate:tryparedoxin-disulfide | H2O + 2'-Deoxyribonucleoside diphosphate + Tryparedoxin disulfide => 2 H+ + Ribonucleoside diphosphate + Tryparedoxin | cytosol | 1.17.4.1 | - | -
rxn12054: 2'-deoxyribonucleoside-diphosphate:trypanothione-disulfide | TSH + Ribonucleoside diphosphate => H2O + TSST + 2'-Deoxyribonucleoside diphosphate | cytosol | 1.17.4.1 | - | -